BL (cumbof/muODE): methylaspartate cycle
Organism: an organism or community that the file does not name
28 reactions and 10 genes.

reaction | equation | compartment | EC | gene rule | PMID
L-Glutamate:NAD+ oxidoreductase (deaminating) | H2O + NAD + L-Glutamate ⇌ H+ + NADH + 2-Oxoglutarate + NH3 | cytosol | 1.4.1.3 | CP001095_1_10 | -
acetyl-CoA:oxaloacetate C-acetyltransferase (thioester-hydrolysing) | H2O + Acetyl-CoA + Oxaloacetate → H+ + CoA + Citrate | cytosol | 2.3.3.3, 2.3.3.16, 2.3.3.1 | CP001095_1_593 | -
citrate hydroxymutase | Citrate ⇌ Isocitrate | cytosol | 4.2.1.3 | CP001095_1_932 | -
Isocitrate:NADP+ oxidoreductase (decarboxylating) | NADP + Isocitrate → CO2 + NADPH + 2-Oxoglutarate | cytosol | 1.1.1.42 | CP001095_1_1051 | -
Isocitrate:NADP+ oxidoreductase (decarboxylating) | NADP + Isocitrate ⇌ H+ + NADPH + Oxalosuccinate | cytosol | 1.1.1.42 | CP001095_1_1051 | -
oxalosuccinate carboxy-lyase (2-oxoglutarate-forming) | H+ + Oxalosuccinate → CO2 + 2-Oxoglutarate | cytosol | 1.1.1.42 | CP001095_1_1051 | -
Isocitrate:NADP+ oxidoreductase | NADP + D-threo-Isocitric acid ⇌ H+ + NADPH + Oxalosuccinate | cytosol | 1.1.1.42 | CP001095_1_1051 | -
Isocitrate:NADP+ oxidoreductase | NADP + D-erythro-Isocitric acid ⇌ H+ + NADPH + Oxalosuccinate | cytosol | 1.1.1.42 | CP001095_1_1051 | -
isocitrate hydro-lyase (cis-aconitate-forming) | Isocitrate ⇌ H2O + cis-Aconitate | cytosol | 4.2.1.3 | CP001095_1_932 | -
citrate hydro-lyase (cis-aconitate-forming) | Citrate ⇌ H2O + cis-Aconitate | cytosol | 4.2.1.3 | CP001095_1_932 | -
isocitrate hydro-lyase (cis-aconitate-forming) | D-threo-Isocitric acid ⇌ H2O + cis-Aconitate | cytosol | 4.2.1.3 | CP001095_1_932 | -
isocitrate hydro-lyase (cis-aconitate-forming) | D-erythro-Isocitric acid ⇌ H2O + cis-Aconitate | cytosol | 4.2.1.3 | CP001095_1_932 | -
citrate hydroxymutase | Citrate ⇌ D-threo-Isocitric acid | cytosol | 4.2.1.3 | CP001095_1_932 | -
Isocitrate:NADP+ oxidoreductase (decarboxylating) | NADP + D-threo-Isocitric acid → CO2 + NADPH + 2-Oxoglutarate | cytosol | 1.1.1.42 | CP001095_1_1051 | -
citrate hydroxymutase | Citrate ⇌ D-erythro-Isocitric acid | cytosol | 4.2.1.3 | CP001095_1_932 | -
Isocitrate:NADP+ oxidoreductase (decarboxylating) | NADP + D-erythro-Isocitric acid → CO2 + NADPH + 2-Oxoglutarate | cytosol | 1.1.1.42 | CP001095_1_1051 | -
(S)-malate hydro-lyase (fumarate-forming) | L-Malate ⇌ H2O + Fumarate | cytosol | 4.2.1.2 | CP001095_1_323 | -
fumarate reductase | Fumarate + Menaquinol 8 → Succinate + Menaquinone 8 | cytosol | 1.3.5.1 | CP001095_1_1756 or CP001095_1_911 | -
Succinate:CoA ligase (ADP-forming) | ATP + CoA + Succinate ⇌ Phosphate + ADP + Succinyl-CoA | cytosol | 6.2.1.5 | CP001095_1_1167 and CP001095_1_1168 | -
fumarate reductase complex (i.e. FRD, involved in anaerobic respiration, repressed in aerobic respiration) | Succinate + Ubiquinone-8 → Fumarate + Ubiquinol-8 | cytosol | 1.3.5.1 | CP001095_1_1756 or CP001095_1_911 | -
fumarate reductase | Fumarate + 2-Demethylmenaquinol 8 → Succinate + 2-Demethylmenaquinone 8 | cytosol | 1.3.5.1 | CP001095_1_1756 or CP001095_1_911 | -
Succinic dehydrogenase | Succinate + Ubiquinone-6 → Fumarate + Ubiquinol-6 | cytosol | 1.3.5.1 | CP001095_1_1756 or CP001095_1_911 | -
fumarate reductase | Fumarate + Menaquinol6 → Succinate + Menaquinone6 | cytosol | 1.3.5.1 | CP001095_1_1756 or CP001095_1_911 | -
succinate dehydrogenase (menaquinol 7:0 proton) | Fumarate [cytosol] + mql7 [extracellular space] ⇌ Succinate [cytosol] + Menaquinone 7 [extracellular space] | several | 1.3.5.1 | CP001095_1_1756 or CP001095_1_911 | -
succinate dehydrogenase (methylmenaquinol 7: 0proton) | Fumarate [cytosol] + methymenaquinol 7 [extracellular space] → Succinate [cytosol] + methylmenaquinone 7 [extracellular space] | several | 1.3.5.1 | CP001095_1_1756 or CP001095_1_911 | -
Propanoyl-CoA:carbon-dioxide ligase (ADP-forming) | ATP + H2CO3 + Propionyl-CoA → Phosphate + H+ + ADP + D-methylmalonyl-CoA | cytosol | 6.4.1.3 | CP001095_1_2347 | -
Itaconate:CoA ligase (ADP-forming) | H+ + ATP + CoA + Itaconate ⇌ Phosphate + ADP + Itaconyl-CoA | cytosol | 6.2.1.5 | CP001095_1_1167 and CP001095_1_1168 | -
butanoyl-CoA:carbon-dioxide ligase (ADP-forming) | 4 H+ + ATP + H2CO3 + Butyryl-CoA → Phosphate + ADP + Ethylmalonyl-CoA | cytosol | 6.4.1.3 | CP001095_1_2347 | -

Genes: CP001095_1_10, CP001095_1_1051, CP001095_1_593, CP001095_1_1167, CP001095_1_1168, CP001095_1_323, CP001095_1_932, CP001095_1_2347, CP001095_1_1756, CP001095_1_911